Biosynthesis of secondary metabolites - Gordonia hongkongensis (part 3 of 3)
KEGG pathway ghn01110
Organism: Gordonia hongkongensis (Prokaryotes > Bacteria > Actinomycetota > Gordonia)
The steps and any description are KEGG's general ones. This genome's genes are matched to them by orthology.

Further reactions
- sn-Glycerol 3-phosphate <=> Glycerone phosphate. sn-Glycerol 3-phosphate + NADP+ <=> Glycerone phosphate + NADPH + H+ (R00844, EC 1.1.1.94). Catalysed by glycerol-3-phosphate dehydrogenase (NAD(P)+): MVF96_16005.
- sn-Glycerol 3-phosphate <=> Glycerone phosphate. sn-Glycerol 3-phosphate + FAD <=> Glycerone phosphate + FADH2 (R00848, EC 1.1.5.3). Catalysed by glycerol-3-phosphate dehydrogenase: glpD (MVF96_08655), MVF96_23700.
- sn-Glycerol 3-phosphate <=> 1-Acyl-sn-glycerol 3-phosphate. sn-Glycerol 3-phosphate + Acyl-CoA <=> 1-Acyl-sn-glycerol 3-phosphate + CoA (R00851, EC 2.3.1.15). Catalysed by glycerol-3-phosphate O-acyltransferase: MVF96_22840.
- D-Ribulose 5-phosphate <=> D-Xylulose 5-phosphate (R01529, EC 5.1.3.1). Catalysed by ribulose-phosphate 3-epimerase: rpe (MVF96_11540).
- 2-Polyprenyl-6-methoxy-1,4-benzoquinone <=> 2-Polyprenyl-3-methyl-6-methoxy-1,4-benzoquinone. 2-Polyprenyl-6-methoxy-1,4-benzoquinone + S-Adenosyl-L-methionine <=> 2-Polyprenyl-3-methyl-6-methoxy-1,4-benzoquinone + S-Adenosyl-L-homocysteine (R08774). Catalysed by demethylmenaquinone methyltransferase / 2-methoxy-6-polyprenyl-1,4-benzoquinol methylase: MVF96_05240.
- D-Fructose 6-phosphate <=> D-Fructose 1,6-bisphosphate. ATP + D-Fructose 6-phosphate <=> ADP + D-Fructose 1,6-bisphosphate (R00756, EC 2.7.1.11). Catalysed by ATP-dependent phosphofructokinase / diphosphate-dependent phosphofructokinase: MVF96_16150.
- D-Fructose 1,6-bisphosphate <=> Glycerone phosphate + D-Glyceraldehyde 3-phosphate (R01068, EC 4.1.2.13). Catalysed by fructose-bisphosphate aldolase, class II: fbaA (MVF96_19825).
- D-Glyceraldehyde 3-phosphate <=> Glycerone phosphate (R01015, EC 5.3.1.1). Catalysed by triosephosphate isomerase (TIM): tpiA (MVF96_11600).
- D-Glyceraldehyde 3-phosphate <=> 3-Phospho-D-glyceroyl phosphate. D-Glyceraldehyde 3-phosphate + Orthophosphate + NAD+ <=> 3-Phospho-D-glyceroyl phosphate + NADH + H+ (R01061, EC 1.2.1.12). Catalysed by glyceraldehyde 3-phosphate dehydrogenase (phosphorylating): gap (MVF96_11590).
- D-Ribose 5-phosphate <=> 5-Phospho-alpha-D-ribose 1-diphosphate. ATP + D-Ribose 5-phosphate <=> AMP + 5-Phospho-alpha-D-ribose 1-diphosphate (R01049, EC 2.7.6.1). Catalysed by ribose-phosphate pyrophosphokinase: MVF96_07495.
- D-Ribose 5-phosphate <=> D-Ribulose 5-phosphate (R01056, EC 5.3.1.6). Catalysed by ribose 5-phosphate isomerase B: MVF96_10010.
- D-Glyceraldehyde 3-phosphate + Sedoheptulose 7-phosphate <=> D-Erythrose 4-phosphate + D-Fructose 6-phosphate. Sedoheptulose 7-phosphate + D-Glyceraldehyde 3-phosphate <=> D-Erythrose 4-phosphate + D-Fructose 6-phosphate (R08575, EC 2.2.1.2). Catalysed by transaldolase: tal (MVF96_11630).
- D-Fructose 6-phosphate <=> D-Fructose 1,6-bisphosphate. D-Fructose 1,6-bisphosphate + H2O <=> D-Fructose 6-phosphate + Orthophosphate (R00762, EC 3.1.3.11). Catalysed by fructose-1,6-bisphosphatase II: glpX (MVF96_08155).
- D-Fructose 6-phosphate <=> D-Fructose 1,6-bisphosphate. Diphosphate + D-Fructose 6-phosphate <=> Orthophosphate + D-Fructose 1,6-bisphosphate (R00764, EC 2.7.1.90). Catalysed by ATP-dependent phosphofructokinase / diphosphate-dependent phosphofructokinase: MVF96_16150.
- L-2-Aminoadipate <=> 2-Oxoadipate. L-2-Aminoadipate + 2-Oxoglutarate <=> 2-Oxoadipate + L-Glutamate (R01939, EC 2.6.1.39). Catalysed by 2-aminoadipate transaminase: MVF96_19910.
- 2-Oxoadipate <=> Glutaryl-CoA. 2-Oxoadipate + CoA + NAD+ <=> Glutaryl-CoA + CO2 + NADH + H+ (R01933, EC 1.2.1.-). Catalysed by dihydrolipoyl dehydrogenase: lpdA.
- Glutaryl-CoA <=> Crotonoyl-CoA. Glutaryl-CoA + Electron-transferring flavoprotein <=> Crotonoyl-CoA + Reduced electron-transferring flavoprotein + CO2 (R02488, EC 1.3.8.6). Catalysed by glutaryl-CoA dehydrogenase: MVF96_20870.
- Indole <=> L-Tryptophan. L-Serine + Indole <=> L-Tryptophan + H2O (R00674, EC 4.2.1.20). Catalysed by tryptophan synthase alpha chain: trpA; tryptophan synthase beta chain: trpB; tryptophan synthase beta chain: MVF96_23250.
- L-Arginine <=> Urea + L-Ornithine. L-Arginine + H2O <=> L-Ornithine + Urea (R00551, EC 3.5.3.1). Catalysed by arginase: MVF96_01715.
- Urea <=> Urea-1-carboxylate. ATP + Urea + HCO3- <=> ADP + Orthophosphate + Urea-1-carboxylate (R00774, EC 6.3.4.6). Catalysed by urea/guanidine carboxylase: MVF96_18960.
- L-Arginine <=> L-Citrulline. L-Arginine + H2O <=> L-Citrulline + Ammonia (R00552, EC 3.5.3.6). Catalysed by arginine deiminase: MVF96_07225.
- Propanoyl-CoA <=> (S)-Methylmalonyl-CoA. ATP + Propanoyl-CoA + HCO3- <=> ADP + Orthophosphate + (S)-Methylmalonyl-CoA (R01859, EC 6.4.1.3). Catalysed by acetyl-CoA/propionyl-CoA/long-chain acyl-CoA carboxylase, biotin carboxylase, biotin carboxyl carrier protein: MVF96_08950; acetyl-CoA/propionyl-CoA carboxylase carboxyl transferase subunit: MVF96_15500; propionyl-CoA/long-chain acyl-CoA carboxylase carboxyl transferase subunit: MVF96_08985; acyl-CoA carboxylase epsilon subunit: MVF96_08980.
- Prephenate <=> 3-(4-Hydroxyphenyl)pyruvate. Prephenate + NAD+ <=> 3-(4-Hydroxyphenyl)pyruvate + CO2 + NADH + H+ (R01728, EC 1.3.1.12). Catalysed by prephenate dehydrogenase: MVF96_01910.
- Isocitrate <=> Oxalosuccinate. Isocitrate + NADP+ <=> Oxalosuccinate + NADPH + H+ (R01899, EC 1.1.1.42). Catalysed by isocitrate dehydrogenase: MVF96_20000.
- Oxalosuccinate <=> 2-Oxoglutarate. Oxalosuccinate <=> 2-Oxoglutarate + CO2 (R00268, EC 1.1.1.42). Catalysed by isocitrate dehydrogenase: MVF96_20000.
- (S)-Malate <=> Oxaloacetate. (S)-Malate + Quinone <=> Oxaloacetate + Hydroquinone (R00361, EC 1.1.5.4). Catalysed by malate dehydrogenase (quinone): mqo (MVF96_10445).
- (S)-Malate <=> Fumarate. (S)-Malate <=> Fumarate + H2O (R01082, EC 4.2.1.2). Catalysed by fumarate hydratase, class I: MVF96_08150.
- D-Glucose 1-phosphate <=> alpha-D-Glucose 6-phosphate (R00959, EC 5.4.2.2). Catalysed by phosphoglucomutase: pgm (MVF96_17090).
- alpha-D-Glucose 6-phosphate <=> beta-D-Glucose 6-phosphate (R02739, EC 5.3.1.9). Catalysed by glucose-6-phosphate isomerase: pgi (MVF96_06660).
- beta-D-Glucose 6-phosphate <=> D-Glucono-1,5-lactone 6-phosphate. beta-D-Glucose 6-phosphate + NADP+ <=> D-Glucono-1,5-lactone 6-phosphate + NADPH + H+ (R02736, EC 1.1.1.363, 1.1.1.49). Catalysed by glucose-6-phosphate 1-dehydrogenase: zwf (MVF96_11625), MVF96_20115.
- D-Glucono-1,5-lactone 6-phosphate <=> 6-Phospho-D-gluconate. D-Glucono-1,5-lactone 6-phosphate + H2O <=> 6-Phospho-D-gluconate (R02035, EC 3.1.1.31). Catalysed by 6-phosphogluconolactonase: pgl (MVF96_11615).
- beta-D-Glucose 6-phosphate <=> D-Glucono-1,5-lactone 6-phosphate. beta-D-Glucose 6-phosphate + NAD+ <=> D-Glucono-1,5-lactone 6-phosphate + NADH + H+ (R10907, EC 1.1.1.363). Catalysed by glucose-6-phosphate 1-dehydrogenase: zwf, MVF96_20115.
- alpha-D-Glucose 6-phosphate <=> beta-D-Fructose 6-phosphate (R02740, EC 5.3.1.9). Catalysed by glucose-6-phosphate isomerase: pgi.
- alpha-D-Glucose 6-phosphate <=> D-Fructose 6-phosphate (R13199, EC 5.3.1.9). Catalysed by glucose-6-phosphate isomerase: pgi.
- D-Glucose 1-phosphate <=> D-Glucose 6-phosphate (R08639, EC 5.4.2.2). Catalysed by phosphoglucomutase: pgm.
- D-Glucose 6-phosphate <=> D-Glucose. ATP + D-Glucose <=> ADP + D-Glucose 6-phosphate (R00299, EC 2.7.1.2). Catalysed by glucokinase: MVF96_15050.
- D-Gluconic acid <=> 6-Phospho-D-gluconate. ATP + D-Gluconic acid <=> ADP + 6-Phospho-D-gluconate (R01737, EC 2.7.1.12). Catalysed by gluconokinase: MVF96_02450.
- D-Glucose 6-phosphate <=> D-Fructose 6-phosphate (R00771, EC 5.3.1.9). Catalysed by glucose-6-phosphate isomerase: pgi.
- D-Glucose 6-phosphate <=> 1D-myo-Inositol 3-phosphate (R07324, EC 5.5.1.4). Catalysed by myo-inositol-1-phosphate synthase: MVF96_23105.
- 1D-myo-Inositol 3-phosphate <=> myo-Inositol. 1D-myo-Inositol 3-phosphate + H2O <=> myo-Inositol + Orthophosphate (R01187, EC 3.1.3.25). Catalysed by myo-inositol-1(or 4)-monophosphatase: MVF96_10965, MVF96_14635.
- Starch <=> D-Glucose 1-phosphate. Starch + Orthophosphate <=> Amylose + D-Glucose 1-phosphate (R02111, EC 2.4.1.1). Catalysed by glycogen phosphorylase: glgP (MVF96_12040); 4-alpha-glucanotransferase: malQ (MVF96_17535).
- alpha,alpha-Trehalose <=> D-Glucose. alpha,alpha-Trehalose + H2O <=> 2 D-Glucose (R00010, EC 3.2.1.28). Catalysed by alpha,alpha-trehalase: MVF96_15815.
- alpha,alpha-Trehalose <=> D-Glucose. alpha,alpha-Trehalose + Orthophosphate <=> D-Glucose + beta-D-Glucose 1-phosphate (R02727, EC 2.4.1.64). Catalysed by alpha,alpha-trehalose phosphorylase: MVF96_07285.
- L-Homoserine <=> O-Succinyl-L-homoserine. Succinyl-CoA + L-Homoserine <=> CoA + O-Succinyl-L-homoserine (R01777, EC 2.3.1.46). Catalysed by homoserine O-acetyltransferase/O-succinyltransferase: MVF96_08475.
- O-Succinyl-L-homoserine <=> Succinate + L-Cystathionine. O-Succinyl-L-homoserine + L-Cysteine <=> L-Cystathionine + Succinate (R03260, EC 2.5.1.48). Catalysed by cystathionine gamma-synthase: MVF96_07935.
- Succinate <=> Succinyl-CoA. ATP + Succinate + CoA <=> ADP + Orthophosphate + Succinyl-CoA (R00405, EC 6.2.1.5). Catalysed by succinyl-CoA synthetase alpha subunit: sucD (MVF96_06695); succinyl-CoA synthetase beta subunit: sucC (MVF96_06690).
- Succinate <=> Fumarate. Quinone + Succinate <=> Hydroquinone + Fumarate (R02164, EC 1.3.5.1). Catalysed by succinate dehydrogenase flavoprotein subunit: sdhA (MVF96_08550), MVF96_14420; succinate dehydrogenase iron-sulfur subunit: MVF96_08545; succinate dehydrogenase cytochrome b subunit: sdhC (MVF96_08560); succinate dehydrogenase membrane anchor subunit: MVF96_08555.
- L-Threonine <=> 2-Oxobutanoate. L-Threonine <=> 2-Oxobutanoate + Ammonia (R00996, EC 4.3.1.19). Catalysed by threonine dehydratase: ilvA, MVF96_08455.
- Penicillin <=> 6-Aminopenicillanate. Penicillin + H2O <=> Carboxylate + 6-Aminopenicillanate (R02170, EC 3.5.1.11). Catalysed by penicillin G amidase: MVF96_03110.
- Fe-coproporphyrin III <=> Coproporphyrin III. Fe-coproporphyrin III + 2 H+ <=> Coproporphyrin III + Fe2+ (R11329, EC 4.99.1.9). Catalysed by protoporphyrin/coproporphyrin ferrochelatase: MVF96_11810.
- AMP <=> ADP. ATP + AMP <=> 2 ADP (R00127, EC 2.7.4.3). Catalysed by adenylate kinase: MVF96_17975.
- IMP <=> 1-(5'-Phosphoribosyl)-5-formamido-4-imidazolecarboxamide. IMP + H2O <=> 1-(5'-Phosphoribosyl)-5-formamido-4-imidazolecarboxamide (R01127, EC 3.5.4.10). Catalysed by phosphoribosylaminoimidazolecarboxamide formyltransferase / IMP cyclohydrolase: purH (MVF96_06800).
- IMP <=> Xanthosine 5'-phosphate. IMP + NAD+ + H2O <=> Xanthosine 5'-phosphate + NADH + H+ (R01130, EC 1.1.1.205). Catalysed by IMP dehydrogenase: MVF96_08335.
- Xanthosine 5'-phosphate <=> Xanthine. Xanthosine 5'-phosphate + Diphosphate <=> Xanthine + 5-Phospho-alpha-D-ribose 1-diphosphate (R02142, EC 2.4.2.8). Catalysed by hypoxanthine phosphoribosyltransferase: hpt (MVF96_19620).
- Xanthosine 5'-phosphate <=> Xanthosine. Xanthosine 5'-phosphate + H2O <=> Xanthosine + Orthophosphate (R02719, EC 3.1.3.5). Catalysed by 5'-nucleotidase: MVF96_02025.
- Xanthosine <=> Xanthine. Xanthosine + H2O <=> Xanthine + D-Ribose (R02143, EC 3.2.2.1). Catalysed by purine nucleosidase: MVF96_11875.
- Xanthosine <=> Xanthine. Xanthosine + Orthophosphate <=> Xanthine + alpha-D-Ribose 1-phosphate (R02297, EC 2.4.2.1). Catalysed by purine-nucleoside phosphorylase: MVF96_08615.
- L-Asparagine <=> L-Aspartate. L-Asparagine + H2O <=> L-Aspartate + Ammonia (R00485, EC 3.5.1.1). Catalysed by L-asparaginase: MVF96_14850.
- Sulfate <=> Adenylyl sulfate. ATP + Sulfate <=> Diphosphate + Adenylyl sulfate (R00529, EC 2.7.7.4). Catalysed by bifunctional enzyme CysN/CysC: cysC (MVF96_04320), cysC (MVF96_07640); sulfate adenylyltransferase subunit 1: MVF96_15800; sulfate adenylyltransferase subunit 2: cysD (MVF96_04315), cysD (MVF96_07635), MVF96_15795.
- L-Asparagine <=> L-Aspartate. ATP + L-Aspartate + L-Glutamine + H2O <=> AMP + Diphosphate + L-Asparagine + L-Glutamate (R00578, EC 6.3.5.4). Catalysed by asparagine synthase (glutamine-hydrolysing): asnB (MVF96_15155), MVF96_18410.
- N-Acetylornithine <=> L-Ornithine. N-Acetylornithine + H2O <=> Acetate + L-Ornithine (R00669, EC 3.5.1.16). Catalysed by acetylornithine deacetylase: MVF96_19915.
- (S)-Lactate <=> Pyruvate. (S)-Lactate + NAD+ <=> Pyruvate + NADH + H+ (R00703, EC 1.1.1.27). Catalysed by L-lactate dehydrogenase: MVF96_05360.
- Ethanol <=> Acetaldehyde. Ethanol + NADP+ <=> Acetaldehyde + NADPH + H+ (R00746, EC 1.1.1.2). Catalysed by alcohol dehydrogenase (NADP+): MVF96_22505.
- Ethanol <=> Acetaldehyde. Ethanol + NAD+ <=> Acetaldehyde + NADH + H+ (R00754, EC 1.1.1.1). Catalysed by S-(hydroxymethyl)glutathione dehydrogenase / alcohol dehydrogenase: MVF96_15515; alcohol dehydrogenase, propanol-preferring: MVF96_12695.
- 5-Phosphoribosylamine <=> 5-Phospho-alpha-D-ribose 1-diphosphate. 5-Phosphoribosylamine + Diphosphate + L-Glutamate <=> L-Glutamine + 5-Phospho-alpha-D-ribose 1-diphosphate + H2O (R01072, EC 2.4.2.14). Catalysed by amidophosphoribosyltransferase: purF (MVF96_04395).
- L-Leucine <=> 4-Methyl-2-oxopentanoate. L-Leucine + 2-Oxoglutarate <=> 4-Methyl-2-oxopentanoate + L-Glutamate (R01090, EC 2.6.1.42). Catalysed by branched-chain amino acid aminotransferase: MVF96_15195.
- Butanoyl-CoA <=> Crotonoyl-CoA. Butanoyl-CoA + FAD <=> FADH2 + Crotonoyl-CoA (R01175, EC 1.3.3.6, 1.3.8.7). Catalysed by acyl-CoA oxidase: MVF96_04775; acyl-CoA dehydrogenase: MVF96_04180, MVF96_06225, MVF96_17215, MVF96_18675, MVF96_20470, MVF96_22200, MVF96_22610, MVF96_23650.
- beta-D-Glucose <=> beta-D-Glucose 6-phosphate. ATP + beta-D-Glucose <=> ADP + beta-D-Glucose 6-phosphate (R01600, EC 2.7.1.2). Catalysed by glucokinase: MVF96_15050.
- beta-D-Glucose <=> beta-D-Glucose 6-phosphate. Polyphosphate + beta-D-Glucose <=> Polyphosphate + beta-D-Glucose 6-phosphate (R02187, EC 2.7.1.63). Catalysed by polyphosphate glucokinase: MVF96_10960.
- Apo-[acyl-carrier protein] <=> Acyl-carrier protein. CoA + Apo-[acyl-carrier protein] <=> Adenosine 3',5'-bisphosphate + Acyl-carrier protein (R01625, EC 2.7.8.7). Catalysed by holo-[acyl-carrier protein] synthase: MVF96_09735; enterobactin synthetase component D / holo-[acyl-carrier protein] synthase: MVF96_10570.
- alpha-D-Glucose <=> alpha-D-Glucose 6-phosphate. ATP + alpha-D-Glucose <=> ADP + alpha-D-Glucose 6-phosphate (R01786, EC 2.7.1.2). Catalysed by glucokinase: MVF96_15050.
- (S)-3-Hydroxybutanoyl-CoA <=> Acetoacetyl-CoA. (S)-3-Hydroxybutanoyl-CoA + NAD+ <=> Acetoacetyl-CoA + NADH + H+ (R01975, EC 1.1.1.35). Catalysed by 3-hydroxyacyl-CoA dehydrogenase / enoyl-CoA hydratase / 3-hydroxybutyryl-CoA epimerase: MVF96_22100.
- alpha-D-Glucose <=> alpha-D-Glucose 6-phosphate. Polyphosphate + alpha-D-Glucose <=> Polyphosphate + alpha-D-Glucose 6-phosphate (R02189, EC 2.7.1.63). Catalysed by polyphosphate glucokinase: MVF96_10960.
- N-Acetylornithine <=> N-Acetyl-L-glutamate 5-semialdehyde. N-Acetylornithine + 2-Oxoglutarate <=> N-Acetyl-L-glutamate 5-semialdehyde + L-Glutamate (R02283, EC 2.6.1.11). Catalysed by acetylornithine/N-succinyldiaminopimelate aminotransferase: MVF96_14130.
- Prunasin <=> Mandelonitrile. Prunasin + H2O <=> Mandelonitrile + D-Glucose (R02558, EC 3.2.1.21). Catalysed by beta-glucosidase: MVF96_03405; beta-glucosidase: MVF96_07120.
- Long-chain acyl-CoA <=> Long-chain alcohol. Long-chain acyl-CoA + 2 NADPH + 2 H+ <=> Long-chain alcohol + 2 NADP+ + CoA (R10104, EC 1.2.1.84). Catalysed by alcohol-forming fatty acyl-CoA reductase: MVF96_08420.
- Long-chain alcohol <=> Wax ester. Long-chain acyl-CoA + Long-chain alcohol <=> CoA + Wax ester (R13459, EC 2.3.1.75). Catalysed by wax synthase / diacylglycerol O-acyltransferase: MVF96_03080, MVF96_17725, MVF96_18820, MVF96_19080, MVF96_21290, MVF96_22850.
- Prunasin <=> Amygdalin. Prunasin + D-Glucose <=> Amygdalin + H2O (R02985, EC 3.2.1.21). Catalysed by beta-glucosidase: MVF96_03405; beta-glucosidase: MVF96_07120.
- (S)-3-Hydroxybutanoyl-CoA <=> Crotonoyl-CoA. (S)-3-Hydroxybutanoyl-CoA <=> Crotonoyl-CoA + H2O (R03026, EC 4.2.1.17). Catalysed by enoyl-CoA hydratase: MVF96_04190, MVF96_16280, MVF96_20400; 3-hydroxyacyl-CoA dehydrogenase / enoyl-CoA hydratase / 3-hydroxybutyryl-CoA epimerase: MVF96_22100.
- (S)-2-Methylbutanoyl-CoA <=> 2-Methylbut-2-enoyl-CoA. (S)-2-Methylbutanoyl-CoA + Acceptor <=> 2-Methylbut-2-enoyl-CoA + Reduced acceptor (R03172, EC 1.3.8.5, 1.3.8.7). Catalysed by acyl-CoA dehydrogenase: MVF96_04180, MVF96_06225, MVF96_17215, MVF96_18675, MVF96_20470, MVF96_22200, MVF96_22610, MVF96_23650; short-chain 2-methylacyl-CoA dehydrogenase: MVF96_06760.
- (S,S)-Butane-2,3-diol <=> (S)-Acetoin. (S,S)-Butane-2,3-diol + NAD+ <=> (S)-Acetoin + NADH + H+ (R03707, EC 1.1.1.76). Catalysed by meso-butanediol dehydrogenase / (S,S)-butanediol dehydrogenase / diacetyl reductase: MVF96_22915.
- 5-Phosphoribosylamine <=> 5'-Phosphoribosylglycinamide. ATP + 5-Phosphoribosylamine + Glycine <=> ADP + Orthophosphate + 5'-Phosphoribosylglycinamide (R04144, EC 6.3.4.13). Catalysed by phosphoribosylamine---glycine ligase: purD (MVF96_03890).
- 5'-Phosphoribosylglycinamide <=> 5'-Phosphoribosyl-N-formylglycinamide. 10-Formyltetrahydrofolate + 5'-Phosphoribosylglycinamide <=> Tetrahydrofolate + 5'-Phosphoribosyl-N-formylglycinamide (R04325, EC 2.1.2.2). Catalysed by phosphoribosylglycinamide formyltransferase 1: purN (MVF96_06795).
- 5'-Phosphoribosyl-N-formylglycinamide <=> 2-(Formamido)-N1-(5'-phosphoribosyl)acetamidine. ATP + 5'-Phosphoribosyl-N-formylglycinamide + L-Glutamine + H2O <=> ADP + Orthophosphate + 2-(Formamido)-N1-(5'-phosphoribosyl)acetamidine + L-Glutamate (R04463, EC 6.3.5.3). Catalysed by phosphoribosylformylglycinamidine synthase subunit PurS: purS (MVF96_03955); phosphoribosylformylglycinamidine synthase subunit PurQ / glutaminase: purQ; phosphoribosylformylglycinamidine synthase subunit PurL: purL (MVF96_04345).
- 2-(Formamido)-N1-(5'-phosphoribosyl)acetamidine <=> Aminoimidazole ribotide. ATP + 2-(Formamido)-N1-(5'-phosphoribosyl)acetamidine <=> ADP + Orthophosphate + Aminoimidazole ribotide (R04208, EC 6.3.3.1). Catalysed by phosphoribosylformylglycinamidine cyclo-ligase: purM (MVF96_04400).
- Aminoimidazole ribotide <=> 5-Carboxyamino-1-(5-phospho-D-ribosyl)imidazole. ATP + Aminoimidazole ribotide + HCO3- <=> ADP + Orthophosphate + 5-Carboxyamino-1-(5-phospho-D-ribosyl)imidazole (R07404, EC 6.3.4.18). Catalysed by 5-(carboxyamino)imidazole ribonucleotide synthase: MVF96_09020.
- 5-Carboxyamino-1-(5-phospho-D-ribosyl)imidazole <=> 1-(5-Phospho-D-ribosyl)-5-amino-4-imidazolecarboxylate (R07405, EC 5.4.99.18). Catalysed by 5-(carboxyamino)imidazole ribonucleotide mutase: purE (MVF96_09025).
- 1-(5-Phospho-D-ribosyl)-5-amino-4-imidazolecarboxylate <=> 1-(5'-Phosphoribosyl)-5-amino-4-(N-succinocarboxamide)-imidazole. ATP + 1-(5-Phospho-D-ribosyl)-5-amino-4-imidazolecarboxylate + L-Aspartate <=> ADP + Orthophosphate + 1-(5'-Phosphoribosyl)-5-amino-4-(N-succinocarboxamide)-imidazole (R04591, EC 6.3.2.6). Catalysed by phosphoribosylaminoimidazole-succinocarboxamide synthase: MVF96_03930.
- 1-(5'-Phosphoribosyl)-5-amino-4-(N-succinocarboxamide)-imidazole <=> 1-(5'-Phosphoribosyl)-5-amino-4-imidazolecarboxamide. 1-(5'-Phosphoribosyl)-5-amino-4-(N-succinocarboxamide)-imidazole <=> Fumarate + 1-(5'-Phosphoribosyl)-5-amino-4-imidazolecarboxamide (R04559, EC 4.3.2.2). Catalysed by adenylosuccinate lyase: purB (MVF96_03920).
- 1-(5'-Phosphoribosyl)-5-amino-4-imidazolecarboxamide <=> 1-(5'-Phosphoribosyl)-5-formamido-4-imidazolecarboxamide. 10-Formyltetrahydrofolate + 1-(5'-Phosphoribosyl)-5-amino-4-imidazolecarboxamide <=> Tetrahydrofolate + 1-(5'-Phosphoribosyl)-5-formamido-4-imidazolecarboxamide (R04560, EC 2.1.2.3). Catalysed by phosphoribosylaminoimidazolecarboxamide formyltransferase / IMP cyclohydrolase: purH.
- 5'-Phosphoribosylglycinamide <=> 5'-Phosphoribosyl-N-formylglycinamide. Formate + ATP + 5'-Phosphoribosylglycinamide <=> ADP + Orthophosphate + 5'-Phosphoribosyl-N-formylglycinamide (R06974, EC 6.3.1.21). Catalysed by phosphoribosylglycinamide formyltransferase 2: purT (MVF96_19755).
- (2S,3S)-3-Hydroxy-2-methylbutanoyl-CoA <=> 2-Methylacetoacetyl-CoA. (2S,3S)-3-Hydroxy-2-methylbutanoyl-CoA + NAD+ <=> 2-Methylacetoacetyl-CoA + NADH + H+ (R04203, EC 1.1.1.35). Catalysed by 3-hydroxyacyl-CoA dehydrogenase / enoyl-CoA hydratase / 3-hydroxybutyryl-CoA epimerase: MVF96_22100.
- (2S,3S)-3-Hydroxy-2-methylbutanoyl-CoA <=> 2-Methylbut-2-enoyl-CoA. (2S,3S)-3-Hydroxy-2-methylbutanoyl-CoA <=> 2-Methylbut-2-enoyl-CoA + H2O (R04204, EC 4.2.1.17). Catalysed by enoyl-CoA hydratase: MVF96_04190, MVF96_16280, MVF96_20400; 3-hydroxyacyl-CoA dehydrogenase / enoyl-CoA hydratase / 3-hydroxybutyryl-CoA epimerase: MVF96_22100.
- 2-Octaprenyl-6-methoxy-1,4-benzoquinone <=> 2-Octaprenyl-3-methyl-6-methoxy-1,4-benzoquinone. 2-Octaprenyl-6-methoxy-1,4-benzoquinone + S-Adenosyl-L-methionine <=> 2-Octaprenyl-3-methyl-6-methoxy-1,4-benzoquinone + S-Adenosyl-L-homocysteine (R04990). Catalysed by demethylmenaquinone methyltransferase / 2-methoxy-6-polyprenyl-1,4-benzoquinol methylase: MVF96_05240.
- meso-2,3-Butanediol <=> (R)-Acetoin. meso-2,3-Butanediol + NAD+ <=> (R)-Acetoin + NADH + H+ (R10505, EC 1.1.1.-). Catalysed by meso-butanediol dehydrogenase / (S,S)-butanediol dehydrogenase / diacetyl reductase: MVF96_22915.
- Very-long-chain acyl-CoA <=> Very-long-chain alpha-carboxyacyl-CoA. ATP + Very-long-chain acyl-CoA + HCO3- <=> ADP + Orthophosphate + Very-long-chain alpha-carboxyacyl-CoA (R13256, EC 6.4.1.-). Catalysed by acetyl-CoA/propionyl-CoA/long-chain acyl-CoA carboxylase, biotin carboxylase, biotin carboxyl carrier protein: MVF96_08950; long-chain acyl-CoA carboxylase carboxyl transferase subunit: MVF96_01605; propionyl-CoA/long-chain acyl-CoA carboxylase carboxyl transferase subunit: MVF96_08985; acyl-CoA carboxylase epsilon subunit: MVF96_08980.
- Bilirubin <=> Biliverdin. Bilirubin + Oxidised coenzyme F420-(gamma-Glu)n <=> Biliverdin + Reduced coenzyme F420-(gamma-Glu)n (R12481, EC 1.3.98.-). Catalysed by F420H(2)-dependent biliverdin reductase: MVF96_12115.
- Links Long-chain (3R)-3-hydroxyacyl-[acyl-carrier protein] and Long-chain trans-2-enoyl-[acyl-carrier protein]. Long-chain (3R)-3-hydroxyacyl-[acyl-carrier protein] <=> Long-chain trans-2-enoyl-[acyl-carrier protein] + H2O (R13260, EC 4.2.1.-). Catalysed by meromycolic acid (3R)-3-hydroxyacyl-[acyl-carrier protein] dehydratase HadAB: MVF96_05310, MVF96_13925.
- Links Very-long-chain (3R)-3-hydroxyacyl-[acyl-carrier protein] and Very-long-chain 3-oxoacyl-[acyl-carrier protein]. Very-long-chain (3R)-3-hydroxyacyl-[acyl-carrier protein] + NADP+ <=> Very-long-chain 3-oxoacyl-[acyl-carrier protein] + NADPH + H+ (R13263, EC 1.1.1.-). Catalysed by meromycolic acid 3-oxoacyl-[acyl-carrier protein] reductase: fabG1.
- Links Very-long-chain (3R)-3-hydroxyacyl-[acyl-carrier protein] and Very-long-chain trans-2-enoyl-[acyl-carrier protein]. Very-long-chain (3R)-3-hydroxyacyl-[acyl-carrier protein] <=> Very-long-chain trans-2-enoyl-[acyl-carrier protein] + H2O (R13264, EC 4.2.1.-). Catalysed by meromycolic acid (3R)-3-hydroxyacyl-[acyl-carrier protein] dehydratase HadAB: MVF96_05310, MVF96_13925.
- Links Very-long-chain acyl-[acyl-carrier protein] and Very-long-chain trans-2-enoyl-[acyl-carrier protein]. Very-long-chain acyl-[acyl-carrier protein] + NAD+ <=> Very-long-chain trans-2-enoyl-[acyl-carrier protein] + NADH + H+ (R13265, EC 1.3.1.118). Catalysed by meromycolic acid enoyl-[acyl-carrier protein] reductase: inhA.
- Meromycolic acid <=> Meromycoloyl-[acp Pks13]. ATP + Meromycolic acid + Acyl-carrier protein <=> AMP + Diphosphate + Meromycoloyl-[acp Pks13] (R13274, EC 6.2.1.-). Catalysed by fatty acyl-AMP ligase FadD32: fadD32 (MVF96_01595).
- Trehalose mycolic-beta-ketoester <=> Trehalose monomycolate. Trehalose monomycolate + NADP+ <=> Trehalose mycolic-beta-ketoester + NADPH + H+ (R13276). Catalysed by mycolic acid reductase: cmrA (MVF96_09805).
- Trehalose monomycolate <=> Trehalose dimycolate + alpha,alpha-Trehalose. 2 Trehalose monomycolate <=> alpha,alpha-Trehalose + Trehalose dimycolate (R13277, EC 2.3.1.122). Catalysed by diacylglycerol O-acyltransferase / trehalose O-mycolyltransferase / mycolyltransferase Ag85: MVF96_01570, MVF96_01875, MVF96_04490, MVF96_07010, MVF96_07805, MVF96_18590, MVF96_20185, MVF96_22525.
- UDP-glucose <=> D-Glucose 1-phosphate. UTP + D-Glucose 1-phosphate <=> Diphosphate + UDP-glucose (R00289, EC 2.7.7.9). Catalysed by UTP--glucose-1-phosphate uridylyltransferase: MVF96_07060.
- D-Fructose <=> D-Fructose 6-phosphate. ATP + D-Fructose <=> ADP + D-Fructose 6-phosphate (R00760, EC 2.7.1.4). Catalysed by fructokinase: MVF96_06345.
- Sucrose <=> D-Fructose. Sucrose + H2O <=> D-Fructose + D-Glucose (R00801, EC 3.2.1.20). Catalysed by alpha-glucosidase: MVF96_09950.
- UDP-glucose <=> alpha,alpha'-Trehalose 6-phosphate. UDP-glucose + alpha-D-Glucose 6-phosphate <=> UDP + alpha,alpha'-Trehalose 6-phosphate (R02737, EC 2.4.1.15). Catalysed by trehalose 6-phosphate synthase: MVF96_03765.
- alpha,alpha'-Trehalose 6-phosphate <=> alpha,alpha-Trehalose. alpha,alpha'-Trehalose 6-phosphate + H2O <=> alpha,alpha-Trehalose + Orthophosphate (R02778, EC 3.1.3.12). Catalysed by trehalose 6-phosphate phosphatase: otsB (MVF96_03760).
- Prephytoene diphosphate <=> all-trans-Phytoene + Diphosphate (R07270, EC 2.5.1.32). Catalysed by 15-cis-phytoene synthase: MVF96_22275.
- Enzyme N6-(dihydrolipoyl)lysine + NAD+ <=> Enzyme N6-(lipoyl)lysine + NADH + H+ (R07618, EC 1.8.1.4). Catalysed by dihydrolipoyl dehydrogenase: lpdA.
- Long-chain acyl-[acyl-carrier protein] + NAD+ <=> Long-chain trans-2-enoyl-[acyl-carrier protein] + NADH + H+ (R13261, EC 1.3.1.118). Catalysed by meromycolic acid enoyl-[acyl-carrier protein] reductase: inhA.

Other genes on the map
- MVF96_07450: ketoacyl-ACP synthase III [K11608; EC 2.3.1.301]
- MVF96_07470: beta-ketoacyl-ACP synthase 3 [K11608; EC 2.3.1.301]
- pks13 (MVF96_01600): polyketide synthase Pks13 [K12437]
- MVF96_23695: aminotransferase class V-fold PLP-dependent enzyme [K18913; EC 4.4.1.36]

Modules complete in this genome
- Valine/isoleucine biosynthesis, pyruvate => valine / 2-oxobutanoate => isoleucine (M00019)
- Shikimate pathway, phosphoenolpyruvate + erythrose-4P => chorismate (M00022)
- C10-C20 isoprenoid biosynthesis, bacteria (M00364)
- C10-C20 isoprenoid biosynthesis, archaea (M00365)
- Histidine biosynthesis, PRPP => histidine (M00026)
- Glyoxylate cycle (M00012)
- Threonine biosynthesis, aspartate => homoserine => threonine (M00018)
- C5 isoprenoid biosynthesis, non-mevalonate pathway (M00096)
- Leucine biosynthesis, 2-oxoisovalerate => 2-oxoisocaproate (M00432)
- dTDP-L-Rha biosynthesis, Glc-1P => dTDP-L-Rha (M00793)

Related pathways
- Glycolysis / Gluconeogenesis; Citrate cycle (TCA cycle); Pentose phosphate pathway; Ascorbate and aldarate metabolism; Steroid biosynthesis; Ubiquinone and other terpenoid-quinone biosynthesis; Arginine biosynthesis; Purine metabolism; Alanine, aspartate and glutamate metabolism; Glycine, serine and threonine metabolism; Monobactam biosynthesis; Cysteine and methionine metabolism; Valine, leucine and isoleucine degradation; Valine, leucine and isoleucine biosynthesis; Lysine biosynthesis; Penicillin and cephalosporin biosynthesis; Carbapenem biosynthesis; Histidine metabolism; Tryptophan metabolism; Phenylalanine, tyrosine and tryptophan biosynthesis; Novobiocin biosynthesis; Cyanoamino acid metabolism; Starch and sucrose metabolism; Streptomycin biosynthesis; Polyketide sugar unit biosynthesis; Acarbose and validamycin biosynthesis; Glycerophospholipid metabolism; alpha-Linolenic acid metabolism; Glyoxylate and dicarboxylate metabolism; Butanoate metabolism; Riboflavin metabolism; Pantothenate and CoA biosynthesis; Porphyrin metabolism; Terpenoid backbone biosynthesis; Carotenoid biosynthesis; Biosynthesis of various plant secondary metabolites; Biosynthesis of siderophore group nonribosomal peptides
